Pathway: Steroid degradation - Sphingobium sp. YBL2
KEGG pathway syb00984
Organism: Sphingobium sp. YBL2 (Prokaryotes > Bacteria > Alphaproteobacteria > Sphingobium)
Derived from the reference map by orthology, which does not show that the pathway is active here.
Only part of this genome's gene assignments is listed here.
Class: Metabolism > Xenobiotics biodegradation and metabolism

## Reactions
- Androstenedione => Androsta-1,4-diene-3,17-dione. Androstenedione + Acceptor <=> Androsta-1,4-diene-3,17-dione + Reduced acceptor (R09884, EC 1.3.99.4). Catalysed by 3-oxosteroid 1-dehydrogenase: TZ53_05530.
- Androsta-1,4-diene-3,17-dione => 9alpha-Hydroxyandrosta-1,4-diene-3,17-dione. Androsta-1,4-diene-3,17-dione + 2 Reduced ferredoxin + 2 H+ + Oxygen <=> 9alpha-Hydroxyandrosta-1,4-diene-3,17-dione + 2 Oxidized ferredoxin + H2O (R09860, EC 1.14.15.30). Catalysed by 3-ketosteroid 9alpha-monooxygenase subunit B: TZ53_23495.
- 3-[(3aS,4S,7aS)-7a-Methyl-1,5-dioxo-octahydro-1H-inden-4-yl]propanoate => 3-[(3aS,4S,7aS)-7a-Methyl-1,5-dioxo-octahydro-1H-inden-4-yl]propanoyl-CoA. ATP + 3-[(3aS,4S,7aS)-7a-Methyl-1,5-dioxo-octahydro-1H-inden-4-yl]propanoate + CoA <=> AMP + Diphosphate + 3-[(3aS,4S,7aS)-7a-Methyl-1,5-dioxo-octahydro-1H-inden-4-yl]propanoyl-CoA (R10769, EC 6.2.1.41). Catalysed by HIP---CoA ligase: TZ53_05605, TZ53_05675.
- 3-[(3aS,4S,5R,7aS)-5-Hydroxy-7a-methyl-1-oxooctahydro-1H-inden-4-yl]-3-oxopropanoyl-CoA => Acetyl-CoA + (3aS,4S,5R,7aS)-5-Hydroxy-7a-methyl-1-oxooctahydro-1H-indene-4-carboxyl-CoA. 3-[(3aS,4S,5R,7aS)-5-Hydroxy-7a-methyl-1-oxooctahydro-1H-inden-4-yl]-3-oxopropanoyl-CoA + CoA <=> (3aS,4S,5R,7aS)-5-Hydroxy-7a-methyl-1-oxooctahydro-1H-indene-4-carboxyl-CoA + Acetyl-CoA (R13479, EC 2.3.1.16). Catalysed by acetyl-CoA acyltransferase: TZ53_07410, TZ53_08585, TZ53_11025, TZ53_17135.
- 9-Carboxy-6-methyl-3,7-dioxononanoyl-CoA => Acetyl-CoA + 7-Carboxy-4-methyl-5-oxoheptanoyl-CoA. 9-Carboxy-6-methyl-3,7-dioxononanoyl-CoA + CoA <=> 7-Carboxy-4-methyl-5-oxoheptanoyl-CoA + Acetyl-CoA (R13483, EC 2.3.1.16). Catalysed by acetyl-CoA acyltransferase: TZ53_07410, TZ53_08585, TZ53_11025, TZ53_17135.
- (25R)-3-Oxocholest-4-en-26-oyl-CoA <=> (25S)-3-Oxocholest-4-en-26-oyl-CoA (R13462, EC 5.1.99.4). Catalysed by alpha-methylacyl-CoA racemase: TZ53_18450.
- Testosterone => Androstenedione. Testosterone + NAD+ <=> Androstenedione + NADH + H+ (R01836, EC 1.1.1.51). Catalysed by 3(or 17)beta-hydroxysteroid dehydrogenase: TZ53_04155.
- Testosterone => Androstenedione. Testosterone + NADP+ <=> Androstenedione + NADPH + H+ (R01838, EC 1.1.1.51). Catalysed by 3(or 17)beta-hydroxysteroid dehydrogenase: TZ53_04155.
- 2-Hydroxy-cis-hex-2,4-dienoate => 4-Hydroxy-2-oxohexanoic acid. 2-Hydroxy-cis-hex-2,4-dienoate + H2O <=> 4-Hydroxy-2-oxohexanoic acid (R05864, EC 4.2.1.132). Catalysed by 2-oxopent-4-enoate/cis-2-oxohex-4-enoate hydratase: TZ53_09010, TZ53_23455.
- 4-Hydroxy-2-oxohexanoic acid => Pyruvate + Propanal. Propanal + Pyruvate <=> 4-Hydroxy-2-oxohexanoic acid (R05298, EC 4.1.3.43). Catalysed by 4-hydroxy-2-oxovalerate/4-hydroxy-2-oxohexanoate aldolase: TZ53_09030, TZ53_23475.
- Propanal <=> Propanoyl-CoA. Propanal + NAD+ + CoA <=> Propanoyl-CoA + NADH + H+ (R09097, EC 1.2.1.87). Catalysed by acetaldehyde/propanal dehydrogenase: TZ53_09025, TZ53_23470.
- Epiandrosterone => 5alpha-Androstane-3,17-dione. Epiandrosterone + NAD+ <=> 5alpha-Androstane-3,17-dione + NADH + H+ (R09956, EC 1.1.1.51). Catalysed by 3(or 17)beta-hydroxysteroid dehydrogenase: TZ53_04155.
- Dehydroepiandrosterone => 5-Androstene-3,17-dione. Dehydroepiandrosterone + NAD+ <=> 5-Androstene-3,17-dione + NADH + H+ (R09957, EC 1.1.1.51). Catalysed by 3(or 17)beta-hydroxysteroid dehydrogenase: TZ53_04155.
- 3,24-Dioxocholest-4-en-26-oyl-CoA => Propanoyl-CoA + 3-Oxochol-4-en-24-oyl-CoA. 3,24-Dioxocholest-4-en-26-oyl-CoA + CoA <=> 3-Oxochol-4-en-24-oyl-CoA + Propanoyl-CoA (R13467, EC 2.3.1.16). Catalysed by acetyl-CoA acyltransferase: TZ53_07410, TZ53_08585, TZ53_11025, TZ53_17135.
- 3,22-Dioxochol-4-en-24-oyl-CoA => Acetyl-CoA + 3-Oxopregnene-20-carboxyl-CoA. 3,22-Dioxochol-4-en-24-oyl-CoA + CoA <=> 3-Oxopregnene-20-carboxyl-CoA + Acetyl-CoA (R13471, EC 2.3.1.16). Catalysed by acetyl-CoA acyltransferase: TZ53_07410, TZ53_08585, TZ53_11025, TZ53_17135.
